One subsystem of The Consensus Genome-Scale Metabolic Model of Yeast (hongzhonglu/digital_cell_course), a genome-scale metabolic model of Saccharomyces cerevisiae S288C: 44 reactions.

reaction | equation | compartment | EC | gene rule | PMID
1-phosphatidyl-1D-myo-inositol (1-16:0, 2-16:1) transport, ER membrane-cell envelope | 1-phosphatidyl-1D-myo-inositol (1-16:0, 2-16:1) [endoplasmic reticulum membrane] <-> 1-phosphatidyl-1D-myo-inositol (1-16:0, 2-16:1) [cell envelope] | several | - | - | -
1-phosphatidyl-1D-myo-inositol (1-16:1, 2-16:1) transport, ER membrane-cell envelope | 1-phosphatidyl-1D-myo-inositol (1-16:1, 2-16:1) [endoplasmic reticulum membrane] <-> 1-phosphatidyl-1D-myo-inositol (1-16:1, 2-16:1) [cell envelope] | several | - | - | -
1-phosphatidyl-1D-myo-inositol (1-18:0, 2-16:1) transport, ER membrane-cell envelope | 1-phosphatidyl-1D-myo-inositol (1-18:0, 2-16:1) [endoplasmic reticulum membrane] <-> 1-phosphatidyl-1D-myo-inositol (1-18:0, 2-16:1) [cell envelope] | several | - | - | -
1-phosphatidyl-1D-myo-inositol (1-18:1, 2-16:1) transport, ER membrane-cell envelope | 1-phosphatidyl-1D-myo-inositol (1-18:1, 2-16:1) [endoplasmic reticulum membrane] <-> 1-phosphatidyl-1D-myo-inositol (1-18:1, 2-16:1) [cell envelope] | several | - | - | -
1-phosphatidyl-1D-myo-inositol (1-16:0, 2-18:1) transport, ER membrane-cell envelope | 1-phosphatidyl-1D-myo-inositol (1-16:0, 2-18:1) [endoplasmic reticulum membrane] <-> 1-phosphatidyl-1D-myo-inositol (1-16:0, 2-18:1) [cell envelope] | several | - | - | -
1-phosphatidyl-1D-myo-inositol (1-16:1, 2-18:1) transport, ER membrane-cell envelope | 1-phosphatidyl-1D-myo-inositol (1-16:1, 2-18:1) [endoplasmic reticulum membrane] <-> 1-phosphatidyl-1D-myo-inositol (1-16:1, 2-18:1) [cell envelope] | several | - | - | -
1-phosphatidyl-1D-myo-inositol (1-18:0, 2-18:1) transport, ER membrane-cell envelope | 1-phosphatidyl-1D-myo-inositol (1-18:0, 2-18:1) [endoplasmic reticulum membrane] <-> 1-phosphatidyl-1D-myo-inositol (1-18:0, 2-18:1) [cell envelope] | several | - | - | -
1-phosphatidyl-1D-myo-inositol (1-18:1, 2-18:1) transport, ER membrane-cell envelope | 1-phosphatidyl-1D-myo-inositol (1-18:1, 2-18:1) [endoplasmic reticulum membrane] <-> 1-phosphatidyl-1D-myo-inositol (1-18:1, 2-18:1) [cell envelope] | several | - | - | -
phosphatidylcholine (1-16:0, 2-16:1) transport, ER membrane-cell envelope | phosphatidylcholine (1-16:0, 2-16:1) [endoplasmic reticulum membrane] <-> phosphatidylcholine (1-16:0, 2-16:1) [cell envelope] | several | - | - | -
phosphatidylcholine (1-16:1, 2-16:1) transport, ER membrane-cell envelope | phosphatidylcholine (1-16:1, 2-16:1) [endoplasmic reticulum membrane] <-> phosphatidylcholine (1-16:1, 2-16:1) [cell envelope] | several | - | - | -
phosphatidylcholine (1-18:0, 2-16:1) transport, ER membrane-cell envelope | phosphatidylcholine (1-18:0, 2-16:1) [endoplasmic reticulum membrane] <-> phosphatidylcholine (1-18:0, 2-16:1) [cell envelope] | several | - | - | -
phosphatidylcholine (1-18:1, 2-16:1) transport, ER membrane-cell envelope | phosphatidylcholine (1-18:1, 2-16:1) [endoplasmic reticulum membrane] <-> phosphatidylcholine (1-18:1, 2-16:1) [cell envelope] | several | - | - | -
phosphatidylcholine (1-16:0, 2-18:1) transport, ER membrane-cell envelope | phosphatidylcholine (1-16:0, 2-18:1) [endoplasmic reticulum membrane] <-> phosphatidylcholine (1-16:0, 2-18:1) [cell envelope] | several | - | - | -
phosphatidylcholine (1-16:1, 2-18:1) transport, ER membrane-cell envelope | phosphatidylcholine (1-16:1, 2-18:1) [endoplasmic reticulum membrane] <-> phosphatidylcholine (1-16:1, 2-18:1) [cell envelope] | several | - | - | -
phosphatidylcholine (1-18:0, 2-18:1) transport, ER membrane-cell envelope | phosphatidylcholine (1-18:0, 2-18:1) [endoplasmic reticulum membrane] <-> phosphatidylcholine (1-18:0, 2-18:1) [cell envelope] | several | - | - | -
phosphatidylcholine (1-18:1, 2-18:1) transport, ER membrane-cell envelope | phosphatidylcholine (1-18:1, 2-18:1) [endoplasmic reticulum membrane] <-> phosphatidylcholine (1-18:1, 2-18:1) [cell envelope] | several | - | - | -
lignoceric acid transport, cell envelope-ER membrane | lignoceric acid [cell envelope] <-> lignoceric acid [endoplasmic reticulum membrane] | several | - | - | -
cerotic acid transport, cell envelope-ER membrane | cerotic acid [cell envelope] <-> cerotic acid [endoplasmic reticulum membrane] | several | - | - | -
phosphatidate (1-16:0, 2-16:1) transport, cell envelope-ER membrane | phosphatidate (1-16:0, 2-16:1) [cell envelope] <-> phosphatidate (1-16:0, 2-16:1) [endoplasmic reticulum membrane] | several | - | - | -
phosphatidate (1-16:1, 2-16:1) transport, cell envelope-ER membrane | phosphatidate (1-16:1, 2-16:1) [cell envelope] <-> phosphatidate (1-16:1, 2-16:1) [endoplasmic reticulum membrane] | several | - | - | -
phosphatidate (1-18:0, 2-16:1) transport, cell envelope-ER membrane | phosphatidate (1-18:0, 2-16:1) [cell envelope] <-> phosphatidate (1-18:0, 2-16:1) [endoplasmic reticulum membrane] | several | - | - | -
phosphatidate (1-18:1, 2-16:1) transport, cell envelope-ER membrane | phosphatidate (1-18:1, 2-16:1) [cell envelope] <-> phosphatidate (1-18:1, 2-16:1) [endoplasmic reticulum membrane] | several | - | - | -
phosphatidate (1-16:0, 2-18:1) transport, cell envelope-ER membrane | phosphatidate (1-16:0, 2-18:1) [cell envelope] <-> phosphatidate (1-16:0, 2-18:1) [endoplasmic reticulum membrane] | several | - | - | -
phosphatidate (1-16:1, 2-18:1) transport, cell envelope-ER membrane | phosphatidate (1-16:1, 2-18:1) [cell envelope] <-> phosphatidate (1-16:1, 2-18:1) [endoplasmic reticulum membrane] | several | - | - | -
phosphatidate (1-18:0, 2-18:1) transport, cell envelope-ER membrane | phosphatidate (1-18:0, 2-18:1) [cell envelope] <-> phosphatidate (1-18:0, 2-18:1) [endoplasmic reticulum membrane] | several | - | - | -
phosphatidate (1-18:1, 2-18:1) transport, cell envelope-ER membrane | phosphatidate (1-18:1, 2-18:1) [cell envelope] <-> phosphatidate (1-18:1, 2-18:1) [endoplasmic reticulum membrane] | several | - | - | -
1-phosphatidyl-1D-myo-inositol 4-phosphate (1-16:0, 2-16:1) transport, cell envelope-ER membrane | 1-phosphatidyl-1D-myo-inositol 4-phosphate (1-16:0, 2-16:1) [cell envelope] <-> 1-phosphatidyl-1D-myo-inositol 4-phosphate (1-16:0, 2-16:1) [endoplasmic reticulum membrane] | several | - | - | -
1-phosphatidyl-1D-myo-inositol 4-phosphate (1-16:1, 2-16:1) transport, cell envelope-ER membrane | 1-phosphatidyl-1D-myo-inositol 4-phosphate (1-16:1, 2-16:1) [cell envelope] <-> 1-phosphatidyl-1D-myo-inositol 4-phosphate (1-16:1, 2-16:1) [endoplasmic reticulum membrane] | several | - | - | -
1-phosphatidyl-1D-myo-inositol 4-phosphate (1-18:0, 2-16:1) transport, cell envelope-ER membrane | 1-phosphatidyl-1D-myo-inositol 4-phosphate (1-18:0, 2-16:1) [cell envelope] <-> 1-phosphatidyl-1D-myo-inositol 4-phosphate (1-18:0, 2-16:1) [endoplasmic reticulum membrane] | several | - | - | -
1-phosphatidyl-1D-myo-inositol 4-phosphate (1-18:1, 2-16:1) transport, cell envelope-ER membrane | 1-phosphatidyl-1D-myo-inositol 4-phosphate (1-18:1, 2-16:1) [cell envelope] <-> 1-phosphatidyl-1D-myo-inositol 4-phosphate (1-18:1, 2-16:1) [endoplasmic reticulum membrane] | several | - | - | -
1-phosphatidyl-1D-myo-inositol 4-phosphate (1-16:0, 2-18:1) transport, cell envelope-ER membrane | 1-phosphatidyl-1D-myo-inositol 4-phosphate (1-16:0, 2-18:1) [cell envelope] <-> 1-phosphatidyl-1D-myo-inositol 4-phosphate (1-16:0, 2-18:1) [endoplasmic reticulum membrane] | several | - | - | -
1-phosphatidyl-1D-myo-inositol 4-phosphate (1-16:1, 2-18:1) transport, cell envelope-ER membrane | 1-phosphatidyl-1D-myo-inositol 4-phosphate (1-16:1, 2-18:1) [cell envelope] <-> 1-phosphatidyl-1D-myo-inositol 4-phosphate (1-16:1, 2-18:1) [endoplasmic reticulum membrane] | several | - | - | -
1-phosphatidyl-1D-myo-inositol 4-phosphate (1-18:0, 2-18:1) transport, cell envelope-ER membrane | 1-phosphatidyl-1D-myo-inositol 4-phosphate (1-18:0, 2-18:1) [cell envelope] <-> 1-phosphatidyl-1D-myo-inositol 4-phosphate (1-18:0, 2-18:1) [endoplasmic reticulum membrane] | several | - | - | -
1-phosphatidyl-1D-myo-inositol 4-phosphate (1-18:1, 2-18:1) transport, cell envelope-ER membrane | 1-phosphatidyl-1D-myo-inositol 4-phosphate (1-18:1, 2-18:1) [cell envelope] <-> 1-phosphatidyl-1D-myo-inositol 4-phosphate (1-18:1, 2-18:1) [endoplasmic reticulum membrane] | several | - | - | -
1-phosphatidyl-1D-myo-inositol 4,5-bisphosphate (1-16:0, 2-16:1) transport, cell envelope-ER membrane | 1-phosphatidyl-1D-myo-inositol 4,5-bisphosphate (1-16:0, 2-16:1) [cell envelope] <-> 1-phosphatidyl-1D-myo-inositol 4,5-bisphosphate (1-16:0, 2-16:1) [endoplasmic reticulum membrane] | several | - | - | -
1-phosphatidyl-1D-myo-inositol 4,5-bisphosphate (1-16:1, 2-16:1) transport, cell envelope-ER membrane | 1-phosphatidyl-1D-myo-inositol 4,5-bisphosphate (1-16:1, 2-16:1) [cell envelope] <-> 1-phosphatidyl-1D-myo-inositol 4,5-bisphosphate (1-16:1, 2-16:1) [endoplasmic reticulum membrane] | several | - | - | -
1-phosphatidyl-1D-myo-inositol 4,5-bisphosphate (1-18:0, 2-16:1) transport, cell envelope-ER membrane | 1-phosphatidyl-1D-myo-inositol 4,5-bisphosphate (1-18:0, 2-16:1) [cell envelope] <-> 1-phosphatidyl-1D-myo-inositol 4,5-bisphosphate (1-18:0, 2-16:1) [endoplasmic reticulum membrane] | several | - | - | -
1-phosphatidyl-1D-myo-inositol 4,5-bisphosphate (1-18:1, 2-16:1) transport, cell envelope-ER membrane | 1-phosphatidyl-1D-myo-inositol 4,5-bisphosphate (1-18:1, 2-16:1) [cell envelope] <-> 1-phosphatidyl-1D-myo-inositol 4,5-bisphosphate (1-18:1, 2-16:1) [endoplasmic reticulum membrane] | several | - | - | -
1-phosphatidyl-1D-myo-inositol 4,5-bisphosphate (1-16:0, 2-18:1) transport, cell envelope-ER membrane | 1-phosphatidyl-1D-myo-inositol 4,5-bisphosphate (1-16:0, 2-18:1) [cell envelope] <-> 1-phosphatidyl-1D-myo-inositol 4,5-bisphosphate (1-16:0, 2-18:1) [endoplasmic reticulum membrane] | several | - | - | -
1-phosphatidyl-1D-myo-inositol 4,5-bisphosphate (1-16:1, 2-18:1) transport, cell envelope-ER membrane | 1-phosphatidyl-1D-myo-inositol 4,5-bisphosphate (1-16:1, 2-18:1) [cell envelope] <-> 1-phosphatidyl-1D-myo-inositol 4,5-bisphosphate (1-16:1, 2-18:1) [endoplasmic reticulum membrane] | several | - | - | -
1-phosphatidyl-1D-myo-inositol 4,5-bisphosphate (1-18:0, 2-18:1) transport, cell envelope-ER membrane | 1-phosphatidyl-1D-myo-inositol 4,5-bisphosphate (1-18:0, 2-18:1) [cell envelope] <-> 1-phosphatidyl-1D-myo-inositol 4,5-bisphosphate (1-18:0, 2-18:1) [endoplasmic reticulum membrane] | several | - | - | -
1-phosphatidyl-1D-myo-inositol 4,5-bisphosphate (1-18:1, 2-18:1) transport, cell envelope-ER membrane | 1-phosphatidyl-1D-myo-inositol 4,5-bisphosphate (1-18:1, 2-18:1) [cell envelope] <-> 1-phosphatidyl-1D-myo-inositol 4,5-bisphosphate (1-18:1, 2-18:1) [endoplasmic reticulum membrane] | several | - | - | -
zymosteryl palmitoleate transport, ER membrane-cell envelope | zymosteryl palmitoleate [endoplasmic reticulum membrane] <-> zymosteryl palmitoleate [cell envelope] | several | - | - | -
zymosteryl oleate transport, ER membrane-cell envelope | zymosteryl oleate [endoplasmic reticulum membrane] <-> zymosteryl oleate [cell envelope] | several | - | - | -

Subsystem: Transport [ce, erm]